Murein Biosynthesis in an organism or community that the file does not name
Subsystem of lane122s000605_bin.2.o (franciscozorrilla/soil_auxo), a genome-scale metabolic model of an organism or community that the file does not name. It holds 5 reactions and 3 genes.
The model file names no subsystems; reactions are grouped by the subsystem or pathway that their identifiers have in BiGG, VMH, KEGG or MetaCyc, so a group may be only a fragment of its pathway.

reaction | equation | compartment | EC | gene rule | PMID
MDDCP5pp: Murein D,D-carboxypeptidase (murein5p3p) (periplasm) | H2O + Two linked disacharide pentapeptide and tripeptide murein units (uncrosslinked, middle of chain) → D-Alanine + Two linked disacharide tetrapeptide and tripeptide murein units (uncrosslinked, middle of chain) | periplasm | 3.4.16.4 | k141_433415_flag_0_multi_7_0000_len_14237_1 or k141_495472_flag_0_multi_7_0000_len_7589_1 | -
MPTG: Murein polymerizing transglycosylase | 2 Undecaprenyl-diphospho-N-acetylmuramoyl-(N-acetylglucosamine)-L-ala-D-glu-meso-2,6-diaminopimeloyl-D-ala-D-ala [cytosol] → 2 H+ [cytosol] + Two linked disacharide pentapeptide murein units (uncrosslinked, middle of chain) [periplasm] + 2 Undecaprenyl diphosphate [cytosol] | several | - | - | -
MCTP1App: Murein crosslinking transpeptidase 1A:(A2pm->D-ala) (periplasm) | Two linked disacharide pentapeptide murein units (uncrosslinked, middle of chain) → D-Alanine + Two disacharide linked murein units, pentapeptide crosslinked tetrapeptide (A2pm->D-ala) (middle of chain) | periplasm | - | k141_180062_flag_1_multi_6_0000_len_3286_2 | -
MDDCP1pp: Murein D,D-carboxypeptidase (murein5px4p) (periplasm) | H2O + Two disacharide linked murein units, pentapeptide crosslinked tetrapeptide (A2pm->D-ala) (middle of chain) → D-Alanine + Two disacharide linked murein units, tetrapeptide corsslinked tetrapeptide (A2pm->D-ala) (middle of chain) | periplasm | 3.4.16.4 | k141_433415_flag_0_multi_7_0000_len_14237_1 or k141_495472_flag_0_multi_7_0000_len_7589_1 | -
MCTP1Bpp: Murein crosslinking transpeptidase 1B:(A2pm->A2pm) (periplasm) | Two linked disacharide pentapeptide murein units (uncrosslinked, middle of chain) → D-Alanyl-D-alanine + Two disacharide linked murein units, pentapeptide corsslinked tripeptide (A2pm->A2pm) (middle of chain) | periplasm | - | k141_180062_flag_1_multi_6_0000_len_3286_2 | -

Genes: k141_180062_flag_1_multi_6_0000_len_3286_2, k141_433415_flag_0_multi_7_0000_len_14237_1, k141_495472_flag_0_multi_7_0000_len_7589_1